Pathway: Folate transport and metabolism - Leclercia sp. J807
KEGG pathway lea04981
Organism: Leclercia sp. J807 (Prokaryotes > Bacteria > Enterobacteria > Leclercia)
Genes are placed on KEGG's reference pathway by orthology. The organism may not use every step.
Class: Organismal Systems > Digestive system

## Genes
GNG26_18240: 5-formyltetrahydrofolate cyclo-ligase [K01934; EC 6.3.3.2]
folA (GNG26_03245): type 3 dihydrofolate reductase [K00287; EC 1.5.1.3]
GNG26_16640: aminotransferase class I/II-fold pyridoxal phosphate-dependent enzyme [K00600; EC 2.1.2.1]
thyA (GNG26_17930): thymidylate synthase [K00560; EC 2.1.1.45]
mmuM (GNG26_04320): homocysteine S-methyltransferase [K00547; EC 2.1.1.10]
metH (GNG26_01095): methionine synthase [K00548; EC 2.1.1.13]
